Model Exported from COBRA Toolbox (emilpaulitz/PCM): fatty acid synthesis
Organism: an organism or community that the file does not name
67 reactions and 23 genes.

1. A-CoA carboxylase, EC 6.4.1.2
   Adenosine 5-triphosphate + [FA0705] CoA 2:0 [Acetyl coenzyme A] + Bicarbonate + 0.658896 prot_G00539 + 0.473828 prot_G01356 + 0.2256 prot_G01396 + 0.513437 prot_P56765 -> Adenosine 5-diphosphate + Orthophosphate + H+, proton + [FA0705] CoA 3:1;O2 [Malonyl-Coenzyme A]  (chloroplast)
   Genes: ATKyr_1_2G38480 and ATKyr_1_5G23220 and ATKyr_1_5G35730 and AtCg00500

2. enoyl-(acyl carrier protein) reductase, EC 1.3.1.9
   [FA0706] 4:1(2E)-acp [But-2-enoyl-(acyl-carrier-protein)] + NADH + H+, proton + 0.104088 prot_G00620 -> [FA0706] 4:0-acp [Butyryl-(acyl-carrier-protein)] + NAD+  (chloroplast)
   Genes: ATKyr_1_2G15260

3. ketoacyl-(ACP) synthase I, EC 2.3.1.41
   [FA0706] 4:0-acp [Butyryl-(acyl-carrier-protein)] + H+, proton + Malonyl-acyl-carrier-protein + 0.021103 prot_G01536 -> holo-[acyl-carrier-protein] + CO2, carbon dioxide + [FA0706] 6:1;O-acp [3-Oxohexanoyl-(acyl-carrier-protein)]  (chloroplast)
   Genes: ATKyr_1_5G45530

4. malonyl-CoA:[acyl-carrier-protein] S-malonyltransferase, EC 2.3.1.39, 2.3.1.85, 2.3.1.86, 2.3.1.-
   [FA0705] CoA 3:1;O2 [Malonyl-Coenzyme A] + holo-[acyl-carrier-protein] + 0.00561551 prot_G00560 -> Malonyl-acyl-carrier-protein + CoA  (chloroplast)
   Genes: ATKyr_1_2G30760

5. ketoacyl-(ACP) synthase III, EC 2.3.1.180
   [FA0705] CoA 2:0 [Acetyl coenzyme A] + H+, proton + Malonyl-acyl-carrier-protein + 0.35255 prot_G00030 -> [FA0706] 4:0-acp [Acetoacetyl-(acyl-carrier-protein)] + CO2, carbon dioxide + CoA  (chloroplast)
   Genes: ATKyr_1_1G55600

6. 3-oxoacyl-(acyl-carrier-protein) reductase, EC 1.1.1.100
   [FA0706] 4:0-acp [Acetoacetyl-(acyl-carrier-protein)] + NADPH + H+, proton + 0.0223866 prot_G00112 -> NADP+ + [FA0706] 4:0;3OH-acp [(3R)-3-Hydroxybutanoyl-(acyl-carrier-protein)]  (chloroplast)
   Genes: ATKyr_1_1G32600

7. 3-hydroxyacyl-(acyl-carrier-protein) dehydratase, EC 4.2.1.59
   [FA0706] 4:0;3OH-acp [(3R)-3-Hydroxybutanoyl-(acyl-carrier-protein)] + 0.922723 prot_G00528 -> [FA0706] 4:1(2E)-acp [But-2-enoyl-(acyl-carrier-protein)] + H2O, water  (chloroplast)
   Genes: ATKyr_1_2G23400

8. acyl-ACP Thioesterase, EC 3.1.2.14
   H2O, water + [FA0706] 16:0-acp [Hexadecanoyl-[acyl-carrier-protein]] + 1.74689 prot_G00233 -> H+, proton + holo-[acyl-carrier-protein] + [FA0101] FA 16:0  (chloroplast)
   Genes: ATKyr_1_1G17340

9. enoyl-(acyl carrier protein) reductase, EC 1.3.1.9
   NADH + H+, proton + [FA0706] 6:1(2E)-acp [trans-Hex-2-enoyl-(acyl-carrier-protein)] + 0.104088 prot_G00620 -> [FA0706] 6:0-acp [Hexanoyl-(acyl-carrier-protein)] + NAD+  (chloroplast)
   Genes: ATKyr_1_2G15260

10. ketoacyl-(ACP) synthase I, EC 2.3.1.41
   H+, proton + Malonyl-acyl-carrier-protein + [FA0706] 6:0-acp [Hexanoyl-(acyl-carrier-protein)] + 0.021103 prot_G01536 -> holo-[acyl-carrier-protein] + CO2, carbon dioxide + [FA0706] 8:1;O-acp [3-Oxooctanoyl-(acyl-carrier-protein)]  (chloroplast)
   Genes: ATKyr_1_5G45530

11. dodecanoyl-[acyl-carrier-protein] hydrolase (reversible), EC 3.1.2.21
   H+, proton + holo-[acyl-carrier-protein] + Dodecanoic acid + 146.683 prot_Q42561 -> H2O, water + [FA0706] 12:0-acp [Lauroyl-(acyl-carrier-protein)]  (chloroplast)
   Genes: At3g25110

12. acyl-ACP Thioesterase, EC 3.1.2.14
   H2O, water + [FA0706] 16:0-acp [Hexadecanoyl-[acyl-carrier-protein]] + 1.56396 prot_G00884 -> H+, proton + holo-[acyl-carrier-protein] + [FA0101] FA 16:0  (chloroplast)
   Genes: ATKyr_1_3G34240

13. enoyl-(acyl carrier protein) reductase, EC 1.3.1.9
   NADH + H+, proton + [FA0706] 8:1(2E)-acp [trans-Oct-2-enoyl-(acyl-carrier-protein)] + 0.104088 prot_G00620 -> [FA0706] 8:0-acp [Octanoyl-(acyl-carrier-protein)] + NAD+  (chloroplast)
   Genes: ATKyr_1_2G15260

14. ketoacyl-(ACP) synthase I, EC 2.3.1.41
   H+, proton + Malonyl-acyl-carrier-protein + [FA0706] 8:0-acp [Octanoyl-(acyl-carrier-protein)] + 0.021103 prot_G01536 -> holo-[acyl-carrier-protein] + CO2, carbon dioxide + [FA0706] 10:1;O-acp [3-Oxodecanoyl-(acyl-carrier-protein)]  (chloroplast)
   Genes: ATKyr_1_5G45530

15. dodecanoyl-[acyl-carrier-protein] hydrolase (reversible), EC 3.1.2.21
   H+, proton + holo-[acyl-carrier-protein] + Dodecanoic acid + 3.57146 prot_Q9SV64 -> H2O, water + [FA0706] 12:0-acp [Lauroyl-(acyl-carrier-protein)]  (chloroplast)
   Genes: At4g13050

16. acyl-ACP Thioesterase, EC 3.1.2.14
   H2O, water + [FA0706] 18:0-acp [Stearoyl-(acyl-carrier-protein)] + 1.74689 prot_G00233 -> H+, proton + holo-[acyl-carrier-protein] + [FA0101] FA 18:0  (chloroplast)
   Genes: ATKyr_1_1G17340

17. enoyl-(acyl carrier protein) reductase, EC 1.3.1.9
   NADH + H+, proton + [FA0706] 10:1(2E)-acp [10:1(2E)-acp [trans-Dec-2-enoyl-(acyl-carrier-protein)]] + 0.104088 prot_G00620 -> [FA0706] 10:0-acp [Decanoyl-(acyl-carrier-protein)] + NAD+  (chloroplast)
   Genes: ATKyr_1_2G15260

18. ketoacyl-(ACP) synthase I, EC 2.3.1.41
   H+, proton + Malonyl-acyl-carrier-protein + [FA0706] 10:0-acp [Decanoyl-(acyl-carrier-protein)] + 0.021103 prot_G01536 -> holo-[acyl-carrier-protein] + CO2, carbon dioxide + [FA0706] 12:1;O-acp [3-Oxododecanoyl-(acyl-carrier-protein)]  (chloroplast)
   Genes: ATKyr_1_5G45530

19. octanoyl-[acyl-carrier protein] hydrolase (reversible), EC 3.1.2.21
   holo-[acyl-carrier-protein] + Octanoic acid + 0.446876 prot_standard -> H2O, water + [FA0706] 8:0-acp [Octanoyl-(acyl-carrier-protein)]  (chloroplast)

20. acyl-ACP Thioesterase, EC 3.1.2.14
   H2O, water + [FA0706] 18:0-acp [Stearoyl-(acyl-carrier-protein)] + 1.56396 prot_G00884 -> H+, proton + holo-[acyl-carrier-protein] + [FA0101] FA 18:0  (chloroplast)
   Genes: ATKyr_1_3G34240

21. enoyl-(acyl carrier protein) reductase, EC 1.3.1.9
   NADH + H+, proton + [FA0706] 12:1(2E)-acp [trans-Dodec-2-enoyl-(acyl-carrier-protein)] + 0.104088 prot_G00620 -> [FA0706] 12:0-acp [Lauroyl-(acyl-carrier-protein)] + NAD+  (chloroplast)
   Genes: ATKyr_1_2G15260

22. ketoacyl-(ACP) synthase I, EC 2.3.1.41
   H+, proton + Malonyl-acyl-carrier-protein + [FA0706] 12:0-acp [Lauroyl-(acyl-carrier-protein)] + 0.021103 prot_G01536 -> holo-[acyl-carrier-protein] + CO2, carbon dioxide + [FA0706] 14:1;O-acp [3-Oxotetradecanoyl-(acyl-carrier-protein)]  (chloroplast)
   Genes: ATKyr_1_5G45530

23. decanoyl-[acyl-carrier protein] hydrolase (reversible), EC 3.1.2.21
   H+, proton + holo-[acyl-carrier-protein] + Decanoic acid + 0.446876 prot_standard -> H2O, water + [FA0706] 10:0-acp [Decanoyl-(acyl-carrier-protein)]  (chloroplast)

24. acyl-ACP Thioesterase, EC 3.1.2.14
   H2O, water + [FA0706] 18:1(9Z)-acp [Oleoyl-(acyl-carrier-protein)] + 1.74689 prot_G00233 -> H+, proton + holo-[acyl-carrier-protein] + [FA0101] FA 18:1(9Z)  (chloroplast)
   Genes: ATKyr_1_1G17340

25. enoyl-(acyl carrier protein) reductase, EC 1.3.1.9
   NADH + H+, proton + [FA0706] 14:1(2E)-acp [trans-Tetradec-2-enoyl-(acyl-carrier-protein)] + 0.104088 prot_G00620 -> [FA0706] 14:0-acp [Tetradecanoyl-(acyl-carrier-protein)] + NAD+  (chloroplast)
   Genes: ATKyr_1_2G15260

26. ketoacyl-(ACP) synthase I, EC 2.3.1.41
   H+, proton + Malonyl-acyl-carrier-protein + [FA0706] 14:0-acp [Tetradecanoyl-(acyl-carrier-protein)] + 0.021103 prot_G01536 -> holo-[acyl-carrier-protein] + CO2, carbon dioxide + [FA0706] 16:1;O-acp [3-Oxohexadecanoyl-(acyl-carrier-protein)]  (chloroplast)
   Genes: ATKyr_1_5G45530

27. 3-oxoacyl-(acyl-carrier-protein) reductase, EC 1.1.1.100
   NADPH + H+, proton + [FA0706] 16:1;O-acp [3-Oxohexadecanoyl-(acyl-carrier-protein)] + 0.0223866 prot_G00112 -> NADP+ + [FA0706] 16:0;O-acp [(3R)-3-Hydroxypalmitoyl-(acyl-carrier-protein)]  (chloroplast)
   Genes: ATKyr_1_1G32600

28. 3-hydroxyacyl-(acyl-carrier-protein) dehydratase, EC 4.2.1.59
   [FA0706] 16:0;O-acp [(3R)-3-Hydroxypalmitoyl-(acyl-carrier-protein)] + 0.922723 prot_G00528 -> H2O, water + [FA0706] 16:1(2E)-acp [trans-Hexadec-2-enoyl-(acyl-carrier-protein)]  (chloroplast)
   Genes: ATKyr_1_2G23400

29. acyl-ACP Thioesterase, EC 3.1.2.14
   H2O, water + [FA0706] 18:1(9Z)-acp [Oleoyl-(acyl-carrier-protein)] + 1.56396 prot_G00884 -> H+, proton + holo-[acyl-carrier-protein] + [FA0101] FA 18:1(9Z)  (chloroplast)
   Genes: ATKyr_1_3G34240

30. enoyl-(acyl carrier protein) reductase, EC 1.3.1.9
   NADH + H+, proton + [FA0706] 16:1(2E)-acp [trans-Hexadec-2-enoyl-(acyl-carrier-protein)] + 0.104088 prot_G00620 -> [FA0706] 16:0-acp [Hexadecanoyl-[acyl-carrier-protein]] + NAD+  (chloroplast)
   Genes: ATKyr_1_2G15260

31. ketoacyl-(ACP) synthase II, EC 2.3.1.179
   H+, proton + Malonyl-acyl-carrier-protein + [FA0706] 16:0-acp [Hexadecanoyl-[acyl-carrier-protein]] + 0.446876 prot_standard -> holo-[acyl-carrier-protein] + CO2, carbon dioxide + [FA0706] 18:1;O-acp [3-Oxostearoyl-(acyl-carrier-protein)]  (chloroplast)

32. 3-oxoacyl-(acyl-carrier-protein) reductase, EC 1.1.1.100
   NADPH + H+, proton + [FA0706] 18:1;O-acp [3-Oxostearoyl-(acyl-carrier-protein)] + 0.0223866 prot_G00112 -> NADP+ + [FA0706] 18:0;O-acp [(R)-3-Hydroxyoctadecanoyl-(acyl-carrier-protein)]  (chloroplast)
   Genes: ATKyr_1_1G32600

33. 3-hydroxyacyl-(acyl-carrier-protein) dehydratase, EC 4.2.1.59
   [FA0706] 18:0;O-acp [(R)-3-Hydroxyoctadecanoyl-(acyl-carrier-protein)] + 0.922723 prot_G00528 -> H2O, water + [FA0706] 18:1(2E)-acp [trans-Octadec-2-enoyl-(acyl-carrier-protein)]  (chloroplast)
   Genes: ATKyr_1_2G23400

34. dodecanoyl-[acyl-carrier-protein] hydrolase, EC 3.1.2.21
   H2O, water + [FA0706] 12:0-acp [Lauroyl-(acyl-carrier-protein)] + 0.00288514 prot_Q42561 -> H+, proton + holo-[acyl-carrier-protein] + Dodecanoic acid  (chloroplast)
   Genes: At3g25110

35. enoyl-(acyl carrier protein) reductase, EC 1.3.1.9
   NADH + H+, proton + [FA0706] 18:1(2E)-acp [trans-Octadec-2-enoyl-(acyl-carrier-protein)] + 0.104088 prot_G00620 -> [FA0706] 18:0-acp [Stearoyl-(acyl-carrier-protein)] + NAD+  (chloroplast)
   Genes: ATKyr_1_2G15260

36. stearoyl-(acyl-carrier-protein) 9-desaturase, EC 1.14.19.2
   O2, oxygen + 2 H+, proton + 2 Reduced ferredoxin + [FA0706] 18:0-acp [Stearoyl-(acyl-carrier-protein)] + 12.6023 prot_G00345 -> 2 H2O, water + 2 Oxidized ferredoxin + [FA0706] 18:1(9Z)-acp [Oleoyl-(acyl-carrier-protein)]  (chloroplast)
   Genes: ATKyr_1_1G42410

37. dodecanoyl-[acyl-carrier-protein] hydrolase, EC 3.1.2.21
   H2O, water + [FA0706] 12:0-acp [Lauroyl-(acyl-carrier-protein)] + 0.00298494 prot_Q9SV64 -> H+, proton + holo-[acyl-carrier-protein] + Dodecanoic acid  (chloroplast)
   Genes: At4g13050

38. 3-oxoacyl-(acyl-carrier-protein) reductase, EC 1.1.1.100
   NADPH + H+, proton + [FA0706] 6:1;O-acp [3-Oxohexanoyl-(acyl-carrier-protein)] + 0.0223866 prot_G00112 -> NADP+ + [FA0706] 6:0;O-acp [(R)-3-Hydroxyhexanoyl-(acyl-carrier-protein)]  (chloroplast)
   Genes: ATKyr_1_1G32600

39. 3-hydroxyacyl-(acyl-carrier-protein) dehydratase, EC 4.2.1.59
   [FA0706] 6:0;O-acp [(R)-3-Hydroxyhexanoyl-(acyl-carrier-protein)] + 0.922723 prot_G00528 -> H2O, water + [FA0706] 6:1(2E)-acp [trans-Hex-2-enoyl-(acyl-carrier-protein)]  (chloroplast)
   Genes: ATKyr_1_2G23400

40. octanoyl-[acyl-carrier protein] hydrolase, EC 3.1.2.21
   H2O, water + [FA0706] 8:0-acp [Octanoyl-(acyl-carrier-protein)] + 0.446876 prot_standard -> holo-[acyl-carrier-protein] + Octanoic acid  (chloroplast)

41. decanoyl-[acyl-carrier protein] hydrolase, EC 3.1.2.21
   H2O, water + [FA0706] 10:0-acp [Decanoyl-(acyl-carrier-protein)] + 0.446876 prot_standard -> H+, proton + holo-[acyl-carrier-protein] + Decanoic acid  (chloroplast)

42. 3-oxoacyl-(acyl-carrier-protein) reductase, EC 1.1.1.100
   NADPH + H+, proton + [FA0706] 8:1;O-acp [3-Oxooctanoyl-(acyl-carrier-protein)] + 0.0223866 prot_G00112 -> NADP+ + [FA0706] 8:1;O-acp [(3R)-3-Hydroxyoctanoyl-(acyl-carrier-protein)]  (chloroplast)
   Genes: ATKyr_1_1G32600

43. 3-hydroxyacyl-(acyl-carrier-protein) dehydratase, EC 4.2.1.59
   [FA0706] 8:1;O-acp [(3R)-3-Hydroxyoctanoyl-(acyl-carrier-protein)] + 0.922723 prot_G00528 -> H2O, water + [FA0706] 8:1(2E)-acp [trans-Oct-2-enoyl-(acyl-carrier-protein)]  (chloroplast)
   Genes: ATKyr_1_2G23400

44. tetradecanoyl-[acyl-carrier protein] hydrolase, EC 3.1.2.14
   H2O, water + [FA0706] 14:0-acp [Tetradecanoyl-(acyl-carrier-protein)] + 1.8649 prot_Q42561 -> holo-[acyl-carrier-protein] + Tetradecanoic acid  (chloroplast)
   Genes: At3g25110
   Note: Imported from aragem model, gpr from Uniprot

45. tetradecanoyl-[acyl-carrier protein] hydrolase, EC 3.1.2.14
   H2O, water + [FA0706] 14:0-acp [Tetradecanoyl-(acyl-carrier-protein)] + 1.92941 prot_Q9SV64 -> holo-[acyl-carrier-protein] + Tetradecanoic acid  (chloroplast)
   Genes: At4g13050
   Note: Imported from aragem model, gpr from Uniprot

46. 3-hydroxyacyl-(acyl-carrier-protein) dehydratase, EC 4.2.1.59
   [FA0706] 8:1;O-acp [(3R)-3-Hydroxyoctanoyl-(acyl-carrier-protein)] + 0.918761 prot_G01226 -> H2O, water + [FA0706] 8:1(2E)-acp [trans-Oct-2-enoyl-(acyl-carrier-protein)]  (chloroplast)
   Genes: ATKyr_1_5G18500

47. 3-oxoacyl-(acyl-carrier-protein) reductase, EC 1.1.1.100
   NADPH + H+, proton + [FA0706] 10:1;O-acp [3-Oxodecanoyl-(acyl-carrier-protein)] + 0.0223866 prot_G00112 -> NADP+ + [FA0706] 10:0;O-acp [(R)-3-Hydroxydecanoyl-(acyl-carrier-protein)]  (chloroplast)
   Genes: ATKyr_1_1G32600

48. 3-hydroxyacyl-(acyl-carrier-protein) dehydratase, EC 4.2.1.59
   [FA0706] 10:0;O-acp [(R)-3-Hydroxydecanoyl-(acyl-carrier-protein)] + 0.922723 prot_G00528 -> H2O, water + [FA0706] 10:1(2E)-acp [10:1(2E)-acp [trans-Dec-2-enoyl-(acyl-carrier-protein)]]  (chloroplast)
   Genes: ATKyr_1_2G23400

49. 3-hydroxyacyl-(acyl-carrier-protein) dehydratase, EC 4.2.1.59
   [FA0706] 10:0;O-acp [(R)-3-Hydroxydecanoyl-(acyl-carrier-protein)] + 0.918761 prot_G01226 -> H2O, water + [FA0706] 10:1(2E)-acp [10:1(2E)-acp [trans-Dec-2-enoyl-(acyl-carrier-protein)]]  (chloroplast)
   Genes: ATKyr_1_5G18500

50. 3-oxoacyl-(acyl-carrier-protein) reductase, EC 1.1.1.100
   NADPH + H+, proton + [FA0706] 12:1;O-acp [3-Oxododecanoyl-(acyl-carrier-protein)] + 0.0223866 prot_G00112 -> NADP+ + [FA0706] 12:0;O-acp [(R)-3-Hydroxydodecanoyl-(acyl-carrier-protein)]  (chloroplast)
   Genes: ATKyr_1_1G32600

51. 3-hydroxyacyl-(acyl-carrier-protein) dehydratase, EC 4.2.1.59
   [FA0706] 12:0;O-acp [(R)-3-Hydroxydodecanoyl-(acyl-carrier-protein)] + 0.922723 prot_G00528 -> H2O, water + [FA0706] 12:1(2E)-acp [trans-Dodec-2-enoyl-(acyl-carrier-protein)]  (chloroplast)
   Genes: ATKyr_1_2G23400

52. 3-hydroxyacyl-(acyl-carrier-protein) dehydratase, EC 4.2.1.59
   [FA0706] 12:0;O-acp [(R)-3-Hydroxydodecanoyl-(acyl-carrier-protein)] + 0.918761 prot_G01226 -> H2O, water + [FA0706] 12:1(2E)-acp [trans-Dodec-2-enoyl-(acyl-carrier-protein)]  (chloroplast)
   Genes: ATKyr_1_5G18500

53. 3-oxoacyl-(acyl-carrier-protein) reductase, EC 1.1.1.100
   NADPH + H+, proton + [FA0706] 14:1;O-acp [3-Oxotetradecanoyl-(acyl-carrier-protein)] + 0.0223866 prot_G00112 -> NADP+ + [FA0706] 14:0;O-acp [(3R)-3-Hydroxytetradecanoyl-(acyl-carrier-protein)]  (chloroplast)
   Genes: ATKyr_1_1G32600

54. 3-hydroxyacyl-(acyl-carrier-protein) dehydratase, EC 4.2.1.59
   [FA0706] 14:0;O-acp [(3R)-3-Hydroxytetradecanoyl-(acyl-carrier-protein)] + 0.922723 prot_G00528 -> H2O, water + [FA0706] 14:1(2E)-acp [trans-Tetradec-2-enoyl-(acyl-carrier-protein)]  (chloroplast)
   Genes: ATKyr_1_2G23400

55. 3-hydroxyacyl-(acyl-carrier-protein) dehydratase, EC 4.2.1.59
   [FA0706] 14:0;O-acp [(3R)-3-Hydroxytetradecanoyl-(acyl-carrier-protein)] + 0.918761 prot_G01226 -> H2O, water + [FA0706] 14:1(2E)-acp [trans-Tetradec-2-enoyl-(acyl-carrier-protein)]  (chloroplast)
   Genes: ATKyr_1_5G18500

56. stearoyl-(acyl-carrier-protein) 9-desaturase, EC 1.14.19.2
   O2, oxygen + 2 H+, proton + 2 Reduced ferredoxin + [FA0706] 18:0-acp [Stearoyl-(acyl-carrier-protein)] + 13.0613 prot_G00479 -> 2 H2O, water + 2 Oxidized ferredoxin + [FA0706] 18:1(9Z)-acp [Oleoyl-(acyl-carrier-protein)]  (chloroplast)
   Genes: ATKyr_1_2G44130

57. stearoyl-(acyl-carrier-protein) 9-desaturase, EC 1.14.19.2
   O2, oxygen + 2 H+, proton + 2 Reduced ferredoxin + [FA0706] 18:0-acp [Stearoyl-(acyl-carrier-protein)] + 13.5112 prot_G00794 -> 2 H2O, water + 2 Oxidized ferredoxin + [FA0706] 18:1(9Z)-acp [Oleoyl-(acyl-carrier-protein)]  (chloroplast)
   Genes: ATKyr_1_3G11680

58. stearoyl-(acyl-carrier-protein) 9-desaturase, EC 1.14.19.2
   O2, oxygen + 2 H+, proton + 2 Reduced ferredoxin + [FA0706] 18:0-acp [Stearoyl-(acyl-carrier-protein)] + 13.1341 prot_G00809 -> 2 H2O, water + 2 Oxidized ferredoxin + [FA0706] 18:1(9Z)-acp [Oleoyl-(acyl-carrier-protein)]  (chloroplast)
   Genes: ATKyr_1_3G11690

59. stearoyl-(acyl-carrier-protein) 9-desaturase, EC 1.14.19.2
   O2, oxygen + 2 H+, proton + 2 Reduced ferredoxin + [FA0706] 18:0-acp [Stearoyl-(acyl-carrier-protein)] + 12.9675 prot_G00894 -> 2 H2O, water + 2 Oxidized ferredoxin + [FA0706] 18:1(9Z)-acp [Oleoyl-(acyl-carrier-protein)]  (chloroplast)
   Genes: ATKyr_1_3G11700

60. stearoyl-(acyl-carrier-protein) 9-desaturase, EC 1.14.19.2
   O2, oxygen + 2 H+, proton + 2 Reduced ferredoxin + [FA0706] 18:0-acp [Stearoyl-(acyl-carrier-protein)] + 13.1212 prot_G01522 -> 2 H2O, water + 2 Oxidized ferredoxin + [FA0706] 18:1(9Z)-acp [Oleoyl-(acyl-carrier-protein)]  (chloroplast)
   Genes: ATKyr_1_5G23930

61. stearoyl-(acyl-carrier-protein) 9-desaturase, EC 1.14.19.2
   O2, oxygen + 2 H+, proton + 2 Reduced ferredoxin + [FA0706] 18:0-acp [Stearoyl-(acyl-carrier-protein)] + 12.9512 prot_G01494 -> 2 H2O, water + 2 Oxidized ferredoxin + [FA0706] 18:1(9Z)-acp [Oleoyl-(acyl-carrier-protein)]  (chloroplast)
   Genes: ATKyr_1_5G23940

62. 3-hydroxyacyl-(acyl-carrier-protein) dehydratase, EC 4.2.1.59
   [FA0706] 6:0;O-acp [(R)-3-Hydroxyhexanoyl-(acyl-carrier-protein)] + 0.918761 prot_G01226 -> H2O, water + [FA0706] 6:1(2E)-acp [trans-Hex-2-enoyl-(acyl-carrier-protein)]  (chloroplast)
   Genes: ATKyr_1_5G18500

63. 3-hydroxyacyl-(acyl-carrier-protein) dehydratase, EC 4.2.1.59
   [FA0706] 18:0;O-acp [(R)-3-Hydroxyoctadecanoyl-(acyl-carrier-protein)] + 0.918761 prot_G01226 -> H2O, water + [FA0706] 18:1(2E)-acp [trans-Octadec-2-enoyl-(acyl-carrier-protein)]  (chloroplast)
   Genes: ATKyr_1_5G18500

64. 3-hydroxyacyl-(acyl-carrier-protein) dehydratase, EC 4.2.1.59
   [FA0706] 16:0;O-acp [(3R)-3-Hydroxypalmitoyl-(acyl-carrier-protein)] + 0.918761 prot_G01226 -> H2O, water + [FA0706] 16:1(2E)-acp [trans-Hexadec-2-enoyl-(acyl-carrier-protein)]  (chloroplast)
   Genes: ATKyr_1_5G18500

65. 3-hydroxyacyl-(acyl-carrier-protein) dehydratase, EC 4.2.1.59
   [FA0706] 4:0;3OH-acp [(3R)-3-Hydroxybutanoyl-(acyl-carrier-protein)] + 0.918761 prot_G01226 -> [FA0706] 4:1(2E)-acp [But-2-enoyl-(acyl-carrier-protein)] + H2O, water  (chloroplast)
   Genes: ATKyr_1_5G18500

66. malonyl-CoA:[acyl-carrier-protein] S-malonyltransferase (reversible), EC 2.3.1.39, 2.3.1.85, 2.3.1.86, 2.3.1.-
   Malonyl-acyl-carrier-protein + CoA + 0.00561551 prot_G00560 -> [FA0705] CoA 3:1;O2 [Malonyl-Coenzyme A] + holo-[acyl-carrier-protein]  (chloroplast)
   Genes: ATKyr_1_2G30760

67. A-CoA carboxylase, EC 6.4.1.2
   Adenosine 5-triphosphate + [FA0705] CoA 2:0 [Acetyl coenzyme A] + Bicarbonate + 0.658896 prot_G00539 + 0.241694 prot_G01278 + 0.473828 prot_G01356 + 0.513437 prot_P56765 -> Adenosine 5-diphosphate + Orthophosphate + H+, proton + [FA0705] CoA 3:1;O2 [Malonyl-Coenzyme A]  (chloroplast)
   Genes: ATKyr_1_2G38480 and ATKyr_1_5G24080 and ATKyr_1_5G35730 and AtCg00500

Genes: ATKyr_1_2G38480, ATKyr_1_5G23220, ATKyr_1_5G35730, AtCg00500, ATKyr_1_5G24080, ATKyr_1_2G15260, ATKyr_1_1G17340, ATKyr_1_3G34240, ATKyr_1_2G23400, ATKyr_1_5G18500, ATKyr_1_1G32600, ATKyr_1_1G55600, ATKyr_1_5G45530, ATKyr_1_2G30760, At3g25110, At4g13050, ATKyr_1_1G42410, ATKyr_1_2G44130, ATKyr_1_3G11680, ATKyr_1_3G11690, ATKyr_1_3G11700, ATKyr_1_5G23930, ATKyr_1_5G23940